A KEGG organism pathway
Organism: Listeria monocytogenes F2365 (serotype 4b) (Prokaryotes > Bacteria > Bacilli > Listeria)
The steps and any description are KEGG's general ones. This genome's genes are matched to them by orthology.

## Reaction sequence 1 (genes listed for only part of it)
Step 1: L-Glutamate => 4-Aminobutanoate. L-Glutamate <=> 4-Aminobutanoate + CO2 (R00261, EC 4.1.1.15). Catalysed by glutamate decarboxylase: gadB (LMOf2365_2334), gadG (LMOf2365_2405).
Step 2: 4-Aminobutanoate <=> Succinate semialdehyde. Reaction R01648 or R10178. No gene is listed for this step.
Step 3: Succinate semialdehyde => Succinate. Succinate semialdehyde + NAD+ + H2O <=> Succinate + NADH + H+ (R00713, EC 1.2.1.16). Catalysed by succinate-semialdehyde dehydrogenase / glutarate-semialdehyde dehydrogenase: gabD (LMOf2365_0935). Alternatively: Succinate semialdehyde + NADP+ + H2O <=> Succinate + NADPH + H+ (R00714, EC 1.2.1.16, 1.2.1.79). Catalysed by succinate-semialdehyde dehydrogenase / glutarate-semialdehyde dehydrogenase: gabD.

## Further reactions
  Acetyl-CoA <=> Acetoacetyl-CoA. 2 Acetyl-CoA <=> CoA + Acetoacetyl-CoA (R00238, EC 2.3.1.9). Catalysed by acetyl-CoA C-acetyltransferase: LMOf2365_1433.
  Acetoacetyl-CoA + Acetyl-CoA => (S)-3-Hydroxy-3-methylglutaryl-CoA. (S)-3-Hydroxy-3-methylglutaryl-CoA + CoA <=> Acetyl-CoA + H2O + Acetoacetyl-CoA (R01978, EC 2.3.3.10). Catalysed by hydroxymethylglutaryl-CoA synthase: mvaS (LMOf2365_1434).
  Pyruvate => Acetyl-CoA. Acetyl-CoA + Formate <=> CoA + Pyruvate (R00212, EC 2.3.1.54). Catalysed by formate C-acetyltransferase: pfl-2 (LMOf2365_1946), pfl-1 (LMOf2365_1425).
  Pyruvate => (S)-2-Acetolactate. (S)-2-Acetolactate + CO2 <=> 2 Pyruvate (R00226, EC 2.2.1.6). Catalysed by acetolactate synthase I/II/III large subunit: ilvB (LMOf2365_2007), alsS (LMOf2365_2030); acetolactate synthase I/III small subunit: ilvN (LMOf2365_2008).
  (S)-2-Acetolactate => (R)-Acetoin. (S)-2-Acetolactate <=> (R)-Acetoin + CO2 (R02948, EC 4.1.1.5). Catalysed by acetolactate decarboxylase: budA (LMOf2365_2015).
  Pyruvate => Acetyl-CoA. 2 Reduced ferredoxin + Acetyl-CoA + CO2 + 2 H+ <=> 2 Oxidized ferredoxin + Pyruvate + CoA (R01196, EC 1.2.7.1). Catalysed by pyruvate-ferredoxin/flavodoxin oxidoreductase: LMOf2365_0846.
  Butanal => Butanoyl-CoA. Butanal + CoA + NAD+ <=> Butanoyl-CoA + NADH + H+ (R01172, EC 1.2.1.10). Catalysed by acetaldehyde dehydrogenase (acetylating): LMOf2365_1189; acetaldehyde dehydrogenase / alcohol dehydrogenase: adhE (LMOf2365_1656).
  Butanoyl-CoA <=> Butanoylphosphate. Butanoyl-CoA + Orthophosphate <=> CoA + Butanoylphosphate (R01174, EC 2.3.1.19). Catalysed by phosphate butyryltransferase: LMOf2365_1386.
  Butanoic acid <=> Butanoylphosphate. ATP + Butanoic acid <=> ADP + Butanoylphosphate (R01688, EC 2.7.2.7). Catalysed by butyrate kinase: LMOf2365_1387.

The pathway described above: Butanoate metabolism - Listeria monocytogenes F2365 (serotype 4b)
KEGG pathway lmf00650
Class: Metabolism > Carbohydrate metabolism
